Pathway: Steroid degradation - Arthrobacter sp. U41
KEGG pathway aru00984
Organism: Arthrobacter sp. U41 (Prokaryotes > Bacteria > Actinomycetota > Arthrobacter)
Genes are placed on KEGG's reference pathway by orthology. The organism may not use every step.
Class: Metabolism > Xenobiotics biodegradation and metabolism

Reactions:
3-[(3aS,4S,5R,7aS)-5-Hydroxy-7a-methyl-1-oxooctahydro-1H-inden-4-yl]-3-oxopropanoyl-CoA => Acetyl-CoA + (3aS,4S,5R,7aS)-5-Hydroxy-7a-methyl-1-oxooctahydro-1H-indene-4-carboxyl-CoA. 3-[(3aS,4S,5R,7aS)-5-Hydroxy-7a-methyl-1-oxooctahydro-1H-inden-4-yl]-3-oxopropanoyl-CoA + CoA <=> (3aS,4S,5R,7aS)-5-Hydroxy-7a-methyl-1-oxooctahydro-1H-indene-4-carboxyl-CoA + Acetyl-CoA (R13479, EC 2.3.1.16). Catalysed by acetyl-CoA acyltransferase: ASPU41_13565.
9-Carboxy-6-methyl-3,7-dioxononanoyl-CoA => Acetyl-CoA + 7-Carboxy-4-methyl-5-oxoheptanoyl-CoA. 9-Carboxy-6-methyl-3,7-dioxononanoyl-CoA + CoA <=> 7-Carboxy-4-methyl-5-oxoheptanoyl-CoA + Acetyl-CoA (R13483, EC 2.3.1.16). Catalysed by acetyl-CoA acyltransferase: ASPU41_13565.
3,24-Dioxocholest-4-en-26-oyl-CoA => Propanoyl-CoA + 3-Oxochol-4-en-24-oyl-CoA. 3,24-Dioxocholest-4-en-26-oyl-CoA + CoA <=> 3-Oxochol-4-en-24-oyl-CoA + Propanoyl-CoA (R13467, EC 2.3.1.16). Catalysed by acetyl-CoA acyltransferase: ASPU41_13565.
3,22-Dioxochol-4-en-24-oyl-CoA => Acetyl-CoA + 3-Oxopregnene-20-carboxyl-CoA. 3,22-Dioxochol-4-en-24-oyl-CoA + CoA <=> 3-Oxopregnene-20-carboxyl-CoA + Acetyl-CoA (R13471, EC 2.3.1.16). Catalysed by acetyl-CoA acyltransferase: ASPU41_13565.
